N-Glycan Biosynthesis in Homo sapiens
Subsystem of Result_H_sapiens_RECON1 (ankueken/SCC), a genome-scale metabolic model of Homo sapiens. It holds 16 reactions and 1 gene.

reaction | equation | compartment | EC | gene rule | PMID
DOLGLCP_Lter: DOLGLCP Lter | 0.1 Dolglcp L c [cytosol] → 0.1 Dolglcp L c [endoplasmic reticulum] | several | - | - | -
DOLGPP_Ler: DOLGPP Ler | H2O + 0.1 Dolglcp L c → 0.1 Dolp L c + H+ + D-Glucose | endoplasmic reticulum | - | - | -
DOLPH_Ler: DOLPH Ler | H2O + 0.1 Dolp L c → Phosphate + 0.1 Dolichol L c | endoplasmic reticulum | - | - | -
DOLICHOL_Lter: DOLICHOL Lter | 0.1 Dolichol L c [endoplasmic reticulum] → 0.1 Dolichol L c [cytosol] | several | - | - | -
DOLICHOL_Lter_rev: DOLICHOL Lter | 0.1 Dolichol L c [cytosol] → 0.1 Dolichol L c [endoplasmic reticulum] | several | - | - | -
DOLK_L: DOLK L | CTP + 0.1 Dolichol L c → H+ + CDP + 0.1 Dolp L c | cytosol | - | - | -
UDPDOLPT_L: UDPDOLPT L | 0.1 Dolp L c + UDPglucose → UDP + 0.1 Dolglcp L c | cytosol | - | ALG5 | -
DOLP_Lter: DOLP Lter | 0.1 Dolp L c [endoplasmic reticulum] → 0.1 Dolp L c [cytosol] | several | - | - | -
DOLGLCP_Uter: DOLGLCP Uter | 0.1 Dolglcp U c [cytosol] → 0.1 Dolglcp U c [endoplasmic reticulum] | several | - | - | -
DOLGPP_Uer: DOLGPP Uer | H2O + 0.1 Dolglcp U c → H+ + 0.1 Dolp U c + D-Glucose | endoplasmic reticulum | - | - | -
DOLPH_Uer: DOLPH Uer | H2O + 0.1 Dolp U c → Phosphate + 0.1 Dolichol U c | endoplasmic reticulum | - | - | -
DOLICHOL_Uter: DOLICHOL Uter | 0.1 Dolichol U c [endoplasmic reticulum] → 0.1 Dolichol U c [cytosol] | several | - | - | -
DOLICHOL_Uter_rev: DOLICHOL Uter | 0.1 Dolichol U c [cytosol] → 0.1 Dolichol U c [endoplasmic reticulum] | several | - | - | -
DOLK_U: DOLK U | CTP + 0.1 Dolichol U c → H+ + CDP + 0.1 Dolp U c | cytosol | - | - | -
UDPDOLPT_U: UDPDOLPT U | 0.1 Dolp U c + UDPglucose → UDP + 0.1 Dolglcp U c | cytosol | - | ALG5 | -
DOLP_Uter: DOLP Uter | 0.1 Dolp U c [endoplasmic reticulum] → 0.1 Dolp U c [cytosol] | several | - | - | -